itaconate biosynthesis I in Medicago truncatula
Subsystem of Medicago_truncatula_SEED_model (dengxiao01/model_contorl), a genome-scale metabolic model of Medicago truncatula. It holds 3 reactions.
The model file names no subsystems; reactions are grouped by the subsystem or pathway that their identifiers have in BiGG, VMH, KEGG or MetaCyc, so a group may be only a fragment of its pathway.

1. CisAconEquiv (rxn30639_d0)
   cis-Aconitate [stroma_0] <=> cis-Aconitate [cytosol_0]
   Genes: unknown gene

2. CisAconEquiv (rxn30639_m0)
   cis-Aconitate [mitochondria_0] <=> cis-Aconitate [cytosol_0]
   Genes: unknown gene

3. CisAconEquiv (rxn30639_x0)
   cis-Aconitate [peroxisome_0] <=> cis-Aconitate [cytosol_0]
   Genes: unknown gene